# Cardiolipin Biosynthesis CL(16:1(9Z)/18:1(9Z)/20:4(5Z,8Z,11Z,14Z)/20:4(5Z,8Z,11Z,14Z)) (SMP0093189, PW094210)

Organism: Rattus norvegicus
Category: Metabolite Pathway / Metabolic

## Description
Cardiolipin (CL) is an important component of the inner mitochondrial membrane where it constitutes about 20% of the total lipid composition. It is essential for the optimal function of numerous enzymes that are involved in mitochondrial energy metabolism (Wikipedia). Cardiolipin biosynthesis occurs mainly in the mitochondria, but there also exists an alternative synthesis route for CDP-diacylglycerol that takes place in the endoplasmic reticulum. This second route may supplement this pathway. All membrane-localized enzymes are coloured dark green in the image. First, dihydroxyacetone phosphate (or glycerone phosphate) from glycolysis is used by the cytosolic enzyme glycerol-3-phosphate dehydrogenase [NAD(+)] to synthesize sn-glycerol 3-phosphate. Second, the mitochondrial outer membrane enzyme glycerol-3-phosphate acyltransferase esterifies an acyl-group to the sn-1 position of sn-glycerol 3-phosphate to form 1-acyl-sn-glycerol 3-phosphate (lysophosphatidic acid or LPA). Third, the enzyme 1-acyl-sn-glycerol-3-phosphate acyltransferase converts LPA into phosphatidic acid (PA or 1,2-diacyl-sn-glycerol 3-phosphate) by esterifying an acyl-group to the sn-2 position of the glycerol backbone. PA is then transferred to the inner mitochondrial membrane to continue cardiolipin synthesis. Fourth, magnesium-dependent phosphatidate cytidylyltransferase catalyzes the conversion of PA into CDP-diacylglycerol. Fifth, CDP-diacylglycerol--glycerol-3-phosphate 3-phosphatidyltransferase synthesizes phosphatidylglycerophosphate (PGP). Sixth, phosphatidylglycerophosphatase and protein-tyrosine phosphatase dephosphorylates PGP to form phosphatidylglycerol (PG). Last, cardiolipin synthase catalyzes the synthesis of cardiolipin by transferring a phosphatidyl group from a second CDP-diacylglycerol to PG. It requires a divalent metal cation cofactor.

## Reactions and transport
1. NADH + Dihydroxyacetone phosphate + Hydrogen Ion => NAD + Glycerol 3-phosphate; catalysed by Glycerol-3-phosphate dehydrogenase [NAD(+)], cytoplasmic (Gpd1l)
2. Palmitoleyl-CoA + Glycerol 3-phosphate => Coenzyme A + LPA(16:1(9Z)/0:0); catalysed by Glycerol-3-phosphate acyltransferase 2, mitochondrial (Gpat2)
3. LPA(16:1(9Z)/0:0) + Oleoyl-CoA => Coenzyme A + PA(16:1(9Z)/18:1(9Z)); catalysed by 1-acylglycerol-3-phosphate O-acyltransferase 1
4. Transport: PA(16:1(9Z)/18:1(9Z)) [Mitochondrial Outer Membrane] => PA(16:1(9Z)/18:1(9Z)) [Mitochondrial Inner Membrane]
5. PA(16:1(9Z)/18:1(9Z)) + Cytidine triphosphate => Pyrophosphate + CDP-DG(16:1(9Z)/18:1(9Z)); catalysed by Phosphatidate cytidylyltransferase (Cds2); EC 2.7.7.41
6. Glycerol 3-phosphate + CDP-DG(16:1(9Z)/18:1(9Z)) => Cytidine monophosphate + PGP(16:1(9Z)/18:1(9Z)); catalysed by CDP-diacylglycerol--glycerol-3-phosphate 3-phosphatidyltransferase (Pgs1); EC 2.7.8.5
7. Water + PGP(16:1(9Z)/18:1(9Z)) => PG(16:1(9Z)/18:1(9Z)) + Phosphate; catalysed by Phosphatidylglycerophosphatase and protein-tyrosine phosphatase 1 (Ptpmt1)
8. PG(16:1(9Z)/18:1(9Z)) + CDP-DG(20:4(5Z,8Z,11Z,14Z)/20:4(5Z,8Z,11Z,14Z)) => Cytidine monophosphate + CL(16:1(9Z)/18:1(9Z)/20:4(5Z,8Z,11Z,14Z)/20:4(5Z,8Z,11Z,14Z)); catalysed by Cardiolipin synthase (CMP-forming) (Crls1)

## Linked pathways
Glycolysis via Dihydroxyacetone phosphate

## Proteins
Phosphatidate cytidylyltransferase (Cds2, G3V8W2); Phosphatidylglycerophosphatase and protein-tyrosine phosphatase 1 (Ptpmt1, G3V7B6); CDP-diacylglycerol--glycerol-3-phosphate 3-phosphatidyltransferase (Pgs1, D4A5W8); Cardiolipin synthase (CMP-forming) (Crls1, Q5U2V5); Glycerol-3-phosphate dehydrogenase [NAD(+)] (Gpd1l, D3ZAP9); Glycerol-3-phosphate acyltransferase 2, mitochondrial (Gpat2, D3ZI76); 1-acylglycerol-3-phosphate O-acyltransferase 1

## Metabolites
CDP-DG(16:1(9Z)/18:1(9Z)); CDP-DG(20:4(5Z,8Z,11Z,14Z)/20:4(5Z,8Z,11Z,14Z)); CL(16:1(9Z)/18:1(9Z)/20:4(5Z,8Z,11Z,14Z)/20:4(5Z,8Z,11Z,14Z)); Coenzyme A; Cytidine monophosphate; Cytidine triphosphate; Dihydroxyacetone phosphate; Glycerol 3-phosphate; Hydrogen Ion; LPA(16:1(9Z)/0:0); NAD; NADH; Oleoyl-CoA; PA(16:1(9Z)/18:1(9Z)); PG(16:1(9Z)/18:1(9Z)); PGP(16:1(9Z)/18:1(9Z)); Palmitoleyl-CoA; Phosphate; Pyrophosphate; Water

## References
PMID 15057822, PMID 22673903, PMID 15489334, PMID 15632090